Fischerella-sp-NIES-3754 (paromita98/RECONSTRUCTION-OF-GENOME-SCALE-METABOLIC-MODEL): butachlor degradation
Organism: an organism or community that the file does not name
3 reactions.

- H2O + Chloroacetic acid <-> H+ + Glycolate + Cl- in the cytosol. Chloroacetic acid halidohydrolase (EC 3.8.1.3), no gene assigned.
- H+ + Glycolate + F- <-> H2O + HFA in the cytosol. rxn02050 (EC 3.8.1.3), no gene assigned.
- H2O + Haloacetate <-> H+ + Glycolate + Halide in the cytosol. Haloacetate halidohydrolase (EC 3.8.1.3), no gene assigned.